One subsystem of Lactobacillus plantarum strain RI-011 (Tjmoutinho/Lactobacillus), a genome-scale metabolic model of Lactiplantibacillus plantarum: 9 reactions and 21 genes.
The model file names no subsystems; reactions are grouped by the subsystem or pathway that their identifiers have in BiGG, VMH, KEGG or MetaCyc, so a group may be only a fragment of its pathway.

reaction | equation | compartment | EC | gene rule | PMID
(R)-Lactate:ferricytochrome-c 2-oxidoreductase | 2 Cytochrome c3+ + D-Lactate ⇌ Pyruvate + 2 H+ + 2 Cytochrome c2+ | cytosol | 1.1.2.4 | 1590_._360_._peg_._2509 or 1590_._360_._peg_._2962 | -
Pyruvate:oxygen 2-oxidoreductase (phosphorylating) | O2 + Phosphate + Pyruvate + H+ → CO2 + H2O2 + Acetylphosphate | cytosol | 1.2.3.3 | 1590_._360_._peg_._1889 or 1590_._360_._peg_._1890 or 1590_._360_._peg_._1892 or 1590_._360_._peg_._2035 or 1590_._360_._peg_._2037 or 1590_._360_._peg_._290 | -
ATP:pyruvate,water phosphotransferase | H2O + ATP + Pyruvate → Phosphate + AMP + Phosphoenolpyruvate + 3 H+ | cytosol | 2.7.9.2 | 1590_._360_._peg_._846 | -
(R)-Lactate:NAD+ oxidoreductase | NAD + D-Lactate ⇌ NADH + Pyruvate + H+ | cytosol | 1.1.1.28 | (1590_._360_._peg_._2509 or 1590_._360_._peg_._2962) or (1590_._360_._peg_._2509 or 1590_._360_._peg_._2962) | -
(S)-Lactate:ferricytochrome-c 2-oxidoreductase | 2 Cytochrome c3+ + L-Lactate ⇌ Pyruvate + 2 H+ + 2 Cytochrome c2+ | cytosol | 1.1.2.3 | 1590_._360_._peg_._1114 or 1590_._360_._peg_._1257 or 1590_._360_._peg_._1838 or 1590_._360_._peg_._2694 or 1590_._360_._peg_._2850 | -
Acetyl-CoA:formate C-acetyltransferase | Acetyl-CoA + Formate ⇌ CoA + Pyruvate | cytosol | 2.3.1.54 | (1590_._360_._peg_._1703 or 1590_._360_._peg_._2258) or (1590_._360_._peg_._1705 or 1590_._360_._peg_._2257) | -
oxaloacetate carboxy-lyase (pyruvate-forming) | Oxaloacetate + H+ → CO2 + Pyruvate | cytosol | 1.1.1.38, 1.1.1.40, 4.1.1.112 | 1590_._360_._peg_._687 | -
(S)-malate:NAD+ oxidoreductase (decarboxylating) | NAD + L-Malate → NADH + CO2 + Pyruvate | cytosol | 1.1.1.38, 1.1.1.39 | 1590_._360_._peg_._2708 | -
(S)-Malate:NADP+ oxidoreductase(oxaloacetate-decarboxylating) | NADP + L-Malate → NADPH + CO2 + Pyruvate | cytosol | 1.1.1.40 | 1590_._360_._peg_._2697 | -

Subsystem: Pyruvate metabolism